One subsystem of Clostridium ljungdahlii DSM 13528 (matthiaskoenig/cy3sbml), a genome-scale metabolic model of Clostridium ljungdahlii DSM 13528: 64 reactions and 35 genes.
The model file names no subsystems; reactions are grouped by the subsystem or pathway that their identifiers have in BiGG, VMH, KEGG or MetaCyc, so a group may be only a fragment of its pathway.

1. Adenosine deaminase, EC 3.5.4.4
   H2O + H+ + Adenosine => Inosine + Ammonium  (cytosol)
   Genes: CLJU_RS13960

2. purine-nucleoside phosphorylase (Inosine), EC 2.4.2.1, 2.4.2.15
   Phosphate + Inosine <=> Hypoxanthine + alpha-D-Ribose 1-phosphate  (cytosol)
   Genes: CLJU_RS10190

3. hypoxanthine dehydrogenase, EC 1.17.1.4
   H2O + Hypoxanthine + NAD+ => H+ + Xanthine + NADH  (cytosol)
   Genes: (CLJU_RS11755 and CLJU_RS11750 and CLJU_RS11760) or (CLJU_RS11605 and CLJU_RS11600 and CLJU_RS11610) or (CLJU_RS14765 and CLJU_RS14760 and CLJU_RS14770)

4. purine-nucleoside phosphorylase (Xanthosine), EC 2.4.2.-, 2.4.2.1
   Phosphate + Xanthosine <=> alpha-D-Ribose 1-phosphate + Xanthine  (cytosol)
   Genes: CLJU_RS10190

5. purine-nucleoside phosphorylase (Adenosine), EC 2.4.2.1
   Phosphate + Adenosine <=> Adenine + alpha-D-Ribose 1-phosphate  (cytosol)
   Genes: CLJU_RS10190

6. adenine deaminase, EC 3.5.4.2
   H2O + Adenine + H+ => Hypoxanthine + Ammonium  (cytosol)
   Genes: CLJU_RS12870 or CLJU_RS11775 or CLJU_RS14750

7. hypoxanthine phosphoribosyltransferase (Hypoxanthine), EC 2.4.2.8
   5-Phospho-alpha-D-ribose 1-diphosphate + Hypoxanthine => Diphosphate + IMP  (cytosol)
   Genes: CLJU_RS16720 or CLJU_RS20465

8. purine-nucleoside phosphorylase (Deoxyinosine), EC 2.4.2.1, 2.4.2.4
   Deoxyinosine + Phosphate <=> Hypoxanthine + 2-Deoxy-D-ribose 1-phosphate  (cytosol)
   Genes: CLJU_RS10190

9. deoxyuridine phosphorylase, EC 2.4.2.1, 2.4.2.2, 2.4.2.3
   Deoxyuridine + Phosphate <=> Uracil + 2-Deoxy-D-ribose 1-phosphate  (cytosol)
   Genes: CLJU_RS10190

10. purine-nucleoside phosphorylase (Deoxyadenosine), EC 2.4.2.1
   Phosphate + Deoxyadenosine <=> Adenine + 2-Deoxy-D-ribose 1-phosphate  (cytosol)
   Genes: CLJU_RS10190

11. purine-nucleoside phosphorylase (Deoxyguanosine), EC 2.4.2.1, 2.4.2.4
   Phosphate + Deoxyguanosine <=> Guanine + 2-Deoxy-D-ribose 1-phosphate  (cytosol)
   Genes: CLJU_RS10190

12. guanine deaminase, EC 3.5.4.3
   Guanine + H2O + H+ => Xanthine + Ammonium  (cytosol)
   Genes: CLJU_RS11785

13. xanthine dehydrogenase, EC 1.17.1.4
   H2O + Xanthine + NAD+ => H+ + Urate + NADH  (cytosol)
   Genes: (CLJU_RS11755 and CLJU_RS11750 and CLJU_RS11760) or (CLJU_RS11605 and CLJU_RS11600 and CLJU_RS11610) or (CLJU_RS14765 and CLJU_RS14760 and CLJU_RS14770)

14. xanthine phosphoribosyltransferase, EC 2.4.2.22, 2.4.2.8
   5-Phospho-alpha-D-ribose 1-diphosphate + Xanthine => Diphosphate + Xanthosine 5'-phosphate  (cytosol)
   Genes: CLJU_RS07410

15. guanine phosphoribosyltransferase, EC 2.4.2.22, 2.4.2.7, 2.4.2.8
   5-Phospho-alpha-D-ribose 1-diphosphate + Guanine => Diphosphate + GMP  (cytosol)
   Genes: CLJU_RS20465 or CLJU_RS16720

16. guanylate kinase (GMP:ATP), EC 2.7.4.8
   GMP + ATP <=> ADP + GDP  (cytosol)
   Genes: CLJU_RS06145

17. purine-nucleoside phosphorylase (Guanosine), EC 2.4.2.1, 2.4.2.15
   Phosphate + Guanosine <=> Guanine + alpha-D-Ribose 1-phosphate  (cytosol)
   Genes: CLJU_RS10190

18. adenine phosphoribosyltransferase, EC 2.4.2.7, 2.4.2.8
   5-Phospho-alpha-D-ribose 1-diphosphate + Adenine => Diphosphate + AMP  (cytosol)
   Genes: CLJU_RS16620

19. uracil phosphoribosyltransferase, EC 2.4.2.9
   5-Phospho-alpha-D-ribose 1-diphosphate + Uracil => Diphosphate + UMP  (cytosol)
   Genes: upp or CLJU_RS05275

20. UMP kinase, EC 2.7.4.14, 2.7.4.22, 2.7.4.4
   UMP + ATP <=> UDP + ADP  (cytosol)
   Genes: pyrH

21. adenylate kinase, EC 2.7.4.3
   ATP + AMP <=> 2 ADP  (cytosol)
   Genes: CLJU_RS20110

22. ADPribose diphosphatase, EC 3.6.1.13
   H2O + ADPribose => alpha-D-Ribose 5-phosphate + 2 H+ + AMP  (cytosol)
   Genes: CLJU_RS05505

23. Cytosine deaminase, EC 3.5.4.1
   H2O + Cytosine + H+ => Uracil + Ammonium  (cytosol)
   Genes: CLJU_RS09420

24. cytidine deaminase, EC 3.5.4.5
   H2O + H+ + Cytidine => Uridine + Ammonium  (cytosol)
   Genes: CLJU_RS08905

25. R uridine - kinase-ATPUridine, EC 2.7.1.213, 2.7.1.48
   Uridine + ATP => H+ + UMP + ADP  (cytosol)
   Genes: CLJU_RS01390

26. uridine kinase (GTP:Uridine), EC 2.7.1.48
   Uridine + GTP => H+ + UMP + GDP  (cytosol)
   Genes: CLJU_RS01390

27. cytidine kinase (GTP), EC 2.7.1.213, 2.7.1.48
   GTP + Cytidine => H+ + CMP + GDP  (cytosol)
   Genes: CLJU_RS01390

28. cytidylate kinase (CMP), EC 2.7.4.14, 2.7.4.25
   ATP + CMP <=> CDP + ADP  (cytosol)
   Genes: CLJU_RS10470

29. nucleoside-diphosphate kinase (ATP:CDP), EC 2.7.4.6
   CDP + ATP <=> CTP + ADP  (cytosol)

30. Nucleoside triphosphate pyrophosphorylase (ctp), EC 3.6.1.65, 3.6.1.8, 3.6.1.9
   H2O + CTP => Diphosphate + H+ + CMP  (cytosol)
   Genes: CLJU_RS20535

31. R ribonucleoside triphosphate - reductase-CTP, EC 1.17.4.2
   CTP + Reduced thioredoxin => H2O + dCTP + Oxidized thioredoxin  (cytosol)
   Genes: CLJU_RS00895

32. nucleoside-diphosphate kinase (ATP:dCDP), EC 2.7.4.6
   dCDP + ATP <=> dCTP + ADP  (cytosol)

33. Nucleoside triphosphate pyrophosphorylase (dctp), EC 3.6.1.12, 3.6.1.65, 3.6.1.9
   H2O + dCTP => Diphosphate + H+ + dCMP  (cytosol)
   Genes: CLJU_RS20535

34. cytidylate kinase (dCMP), EC 2.7.4.13, 2.7.4.14, 2.7.4.25
   ATP + dCMP <=> dCDP + ADP  (cytosol)
   Genes: CLJU_RS10470

35. ribonucleoside-diphosphate reductase (CDP), EC 1.17.4.1
   CDP + Reduced thioredoxin => H2O + dCDP + Oxidized thioredoxin  (cytosol)
   Genes: CLJU_RS03365

36. Deoxyadenosine deaminase, EC 3.5.4.4
   H2O + H+ + Deoxyadenosine => Deoxyinosine + Ammonium  (cytosol)
   Genes: CLJU_RS13960

37. deoxycytidine deaminase, EC 3.5.4.5
   H2O + H+ + Deoxycytidine => Deoxyuridine + Ammonium  (cytosol)
   Genes: CLJU_RS08905

38. nucleoside-diphosphate kinase (ATP:GDP), EC 2.7.4.6
   ATP + GDP <=> ADP + GTP  (cytosol)

39. nucleoside-diphosphate kinase (ATP:UDP), EC 2.7.4.6
   UDP + ATP <=> UTP + ADP  (cytosol)

40. Nucleoside triphosphate pyrophosphorylase (utp), EC 3.6.1.8, 3.6.1.9
   UTP + H2O => Diphosphate + H+ + UMP  (cytosol)
   Genes: CLJU_RS20535

41. R ribonucleoside triphosphate - reductase-UTP, EC 1.17.4.2
   UTP + Reduced thioredoxin => H2O + dUTP + Oxidized thioredoxin  (cytosol)
   Genes: CLJU_RS00895

42. dUTP diphosphatase, EC 3.6.1.-, 3.6.1.23, 3.6.1.9
   H2O + dUTP => dUMP + Diphosphate + H+  (cytosol)
   Genes: CLJU_RS04975

43. thymidylate synthase, EC 2.1.1.45
   5,10-Methylenetetrahydrofolate + dUMP => dTMP + 7,8-Dihydrofolate  (cytosol)

44. dTMP kinase, EC 2.7.4.12, 2.7.4.13, 2.7.4.9
   ATP + dTMP <=> dTDP + ADP  (cytosol)
   Genes: CLJU_RS00680

45. nucleoside-diphosphate kinase (ATP:dTDP), EC 2.7.4.6
   dTDP + ATP <=> dTTP + ADP  (cytosol)

46. Nucleoside triphosphate pyrophosphorylase (dttp), EC 3.6.1.19, 3.6.1.9
   H2O + dTTP => Diphosphate + H+ + dTMP  (cytosol)
   Genes: CLJU_RS20535

47. uridylate kinase (dUMP), EC 2.7.4.13, 2.7.4.4, 2.7.4.9
   dUMP + ATP <=> dUDP + ADP  (cytosol)
   Genes: pyrH

48. nucleoside-diphosphate kinase (ATP:dUDP), EC 2.7.4.6
   dUDP + ATP <=> dUTP + ADP  (cytosol)

49. nicotinate-nucleotide adenylyltransferase, EC 2.7.7.1, 2.7.7.18
   Nicotinate D-ribonucleotide + H+ + ATP => Diphosphate + Deamino-NAD+  (cytosol)
   Genes: CLJU_RS03645

50. Nucleoside triphosphate pyrophosphorylase (ditp), EC 3.6.1.-, 3.6.1.66
   H2O + dITP => Diphosphate + H+ + dIMP  (cytosol)
   Genes: CLJU_RS20535

51. Nucleoside triphosphate pyrophosphorylase (gtp), EC 3.6.1.-, 3.6.1.8, 3.6.1.9
   H2O + GTP => Diphosphate + GMP + H+  (cytosol)
   Genes: CLJU_RS20535

52. Nucleoside triphosphate pyrophosphorylase (atp), EC 3.6.1.8, 3.6.1.9
   H2O + ATP => Diphosphate + H+ + AMP  (cytosol)
   Genes: CLJU_RS20535

53. Nucleoside triphosphate pyrophosphorylase (itp), EC 3.6.1.-, 3.6.1.8, 3.6.1.9
   H2O + ITP => Diphosphate + H+ + IMP  (cytosol)
   Genes: CLJU_RS20535

54. ribonucleoside-diphosphate reductase (ADP), EC 1.17.4.1
   Reduced thioredoxin + ADP => H2O + Oxidized thioredoxin + dADP  (cytosol)
   Genes: CLJU_RS03365

55. deoxyadenylate kinase, EC 2.7.4.11, 2.7.4.13, 2.7.4.3
   dAMP + ATP <=> ADP + dADP  (cytosol)
   Genes: CLJU_RS20110

56. nucleoside-diphosphate kinase (ATP:dADP), EC 2.7.4.6
   ATP + dADP <=> ADP + dATP  (cytosol)

57. Nucleoside triphosphate pyrophosphorylase (datp), EC 3.6.1.19, 3.6.1.9
   H2O + dATP => Diphosphate + H+ + dAMP  (cytosol)
   Genes: CLJU_RS20535

58. ribonucleoside-diphosphate reductase (GDP), EC 1.17.4.1
   Reduced thioredoxin + GDP => H2O + Oxidized thioredoxin + dGDP  (cytosol)
   Genes: CLJU_RS03365

59. deoxyguanylate kinase (dGMP:ATP), EC 2.7.4.12, 2.7.4.13, 2.7.4.8
   dGMP + ATP <=> ADP + dGDP  (cytosol)
   Genes: CLJU_RS06145

60. nucleoside-diphosphate kinase (ATP:dGDP), EC 2.7.4.6
   ATP + dGDP <=> ADP + dGTP  (cytosol)

61. Nucleoside triphosphate pyrophosphorylase (dgtp), EC 3.6.1.-, 3.6.1.19, 3.6.1.9
   H2O + dGTP => Diphosphate + dGMP + H+  (cytosol)
   Genes: CLJU_RS20535

62. ribonucleoside-diphosphate reductase (UDP), EC 1.17.4.1
   UDP + Reduced thioredoxin => H2O + dUDP + Oxidized thioredoxin  (cytosol)
   Genes: CLJU_RS03365

63. R ribonucleoside triphosphate - reductase-ATP, EC 1.17.4.2
   Reduced thioredoxin + ATP => H2O + Oxidized thioredoxin + dATP  (cytosol)
   Genes: CLJU_RS00895

64. R ribonucleoside triphosphate - reductase-GTP, EC 1.17.4.2
   Reduced thioredoxin + GTP => H2O + Oxidized thioredoxin + dGTP  (cytosol)
   Genes: CLJU_RS00895

Genes: CLJU_RS13960, CLJU_RS12870, CLJU_RS11775, CLJU_RS14750, CLJU_RS20110, CLJU_RS05505, CLJU_RS16620, CLJU_RS09420, CLJU_RS08905, CLJU_RS01390, CLJU_RS10470, CLJU_RS06145, CLJU_RS00680, CLJU_RS10190, CLJU_RS04975, CLJU_RS11785, CLJU_RS20465, CLJU_RS16720, CLJU_RS11755, CLJU_RS11750, CLJU_RS11760, CLJU_RS11605, CLJU_RS11600, CLJU_RS11610, CLJU_RS14765, CLJU_RS14760, CLJU_RS14770, CLJU_RS03645, CLJU_RS20535, CLJU_RS03365, CLJU_RS00895, pyrH, upp, CLJU_RS05275, CLJU_RS07410

Subsystem: Nucleotide Salvage Pathway